ecoli (jotech/gapseq): resorcinol degradation
Organism: an organism or community that the file does not name
4 reactions and 9 genes.

- H+ + NADH + Maleylacetate => NAD + 3-Oxoadipate in the cytosol. 3-oxoadipate:NAD+ oxidoreductase (EC 1.3.1.32), encoded by NP_414846.1 or NP_415816.1 or NP_415903.4 or NP_415933.1 or NP_415961.1 or NP_416042.2 or NP_417147.1 or NP_418045.4.
- H+ + NADPH + Maleylacetate => NADP + 3-Oxoadipate in the cytosol. 3-oxoadipate:NADP+ oxidoreductase (EC 1.3.1.32), encoded by NP_414846.1 or NP_415816.1 or NP_415903.4 or NP_415933.1 or NP_415961.1 or NP_416042.2 or NP_417147.1 or NP_418045.4.
- H+ + O2 + NADPH + Resorcin => H2O + NADP + Hydroxyquinol in the cytosol. Resorcinol,NADPH:oxogen oxidoreductase (2-hydroxylating) (EC 1.14.13.219), encoded by NP_414881.1.
- H+ + NADH + 5-Methylmaleylacetate => NAD + 2-Methyl-3-oxoadipate in the cytosol. maleylacetate reductase (EC 1.3.1.32), encoded by NP_414846.1 or NP_415816.1 or NP_415903.4 or NP_415933.1 or NP_415961.1 or NP_416042.2 or NP_417147.1 or NP_418045.4.

Genes: NP_414846.1, NP_415816.1, NP_415903.4, NP_415933.1, NP_415961.1, NP_416042.2, NP_417147.1, NP_418045.4, NP_414881.1